One subsystem of KBase model GCF_001007995.1, a genome-scale metabolic model of Deinococcus soli (ex Cha et al. 2016): 13 reactions and 9 genes.
The model file names no subsystems; reactions are grouped by the subsystem or pathway that their identifiers have in BiGG, VMH, KEGG or MetaCyc, so a group may be only a fragment of its pathway.

1. dimethyallyl diphosphate:NADP+ oxidoreductase, EC 1.17.1.2
   NADPH + H+ + 1-Hydroxy-2-methyl-2-butenyl 4-diphosphate → H2O + NADP + DMAPP  (cytosol)
   Genes: SY84_RS15450
   KEGG R07219

2. Isopentenyl-diphosphate delta3-delta2-isomerase, EC 5.3.3.2
   Isopentenyldiphosphate ⇌ DMAPP  (cytosol)
   Genes: SY84_RS03960
   KEGG R01123

3. Dimethylallyl-diphosphate:isopentenyl-diphosphate, EC 2.5.1.1
   Isopentenyldiphosphate + DMAPP → PPi + H+ + Geranyldiphosphate  (cytosol)
   Genes: SY84_RS02900 and SY84_RS10840
   KEGG R01658

4. Geranyl-diphosphate:isopentenyl-diphosphate geranyltrans-transferase, EC 2.5.1.10
   Isopentenyldiphosphate + Geranyldiphosphate → PPi + H+ + Farnesyldiphosphate  (cytosol)
   Genes: SY84_RS02900 and SY84_RS10840
   KEGG R02003

5. trans,trans-Farnesyl-diphosphate:isopentenyl-diphosphate farnesyltranstransferase, EC 2.5.1.29
   Isopentenyldiphosphate + Farnesyldiphosphate → PPi + H+ + Geranylgeranyl diphosphate  (cytosol)
   Genes: SY84_RS10840 or SY84_RS02900
   KEGG R02061

6. Undecaprenyl diphosphate synthase, EC 2.5.1.31
   8 Isopentenyldiphosphate + Farnesyldiphosphate ⇌ 8 PPi + 8 H+ + Bactoprenyl diphosphate  (cytosol)
   Genes: SY84_RS10875

7. 1-Deoxy-D-xylulose-5-phosphate isomeroreductase, EC 1.1.1.267
   NADP + 2-C-methyl-D-erythritol4-phosphate ⇌ NADPH + H+ + 1-deoxy-D-xylulose5-phosphate  (cytosol)
   Genes: SY84_RS02445
   KEGG R05688

8. 1-hydroxy-2-methyl-2-(E)-butenyl 4-diphosphate reductase (dmpp), EC 1.17.1.2
   NADH + H+ + 1-Hydroxy-2-methyl-2-butenyl 4-diphosphate → H2O + NAD + DMAPP  (cytosol)
   Genes: SY84_RS15450
   KEGG R08210

9. isopentenyl-diphosphate:NAD+ oxidoreductase, EC 1.17.1.2
   NADH + H+ + 1-Hydroxy-2-methyl-2-butenyl 4-diphosphate → H2O + NAD + Isopentenyldiphosphate  (cytosol)
   Genes: SY84_RS15450
   KEGG R08209

10. CTP: 2-C-Methyl-D-erythritol 4-phosphate cytidylyltransferase, EC 2.7.7.60
   CTP + 2-C-methyl-D-erythritol4-phosphate ⇌ PPi + 4--cytidine5-diphospho-2-C-methyl-D-erythritol  (cytosol)
   Genes: SY84_RS08570
   KEGG R05633

11. ATP:4-(Cytidine 5'-diphospho)-2-C-methyl-D-erythritol 2-phosphotransferase, EC 2.7.1.148
   ATP + 4--cytidine5-diphospho-2-C-methyl-D-erythritol ⇌ ADP + H+ + 2-phospho-4--cytidine5-diphospho-2-C-methyl-D-erythritol  (cytosol)
   Genes: SY84_RS08575
   KEGG R05634

12. 2-Phospho-4-(cytidine 5'-diphospho)-2-C-methyl-D-erythritol CMP-lyase (cyclizing), EC 4.6.1.12
   2-phospho-4--cytidine5-diphospho-2-C-methyl-D-erythritol ⇌ CMP + 2-C-methyl-D-erythritol2-4-cyclodiphosphate  (cytosol)
   Genes: SY84_RS11815
   KEGG R05637

13. isopentenyl-diphosphate:NAD(P)+ oxidoreductase, EC 1.17.1.2
   NADPH + H+ + 1-Hydroxy-2-methyl-2-butenyl 4-diphosphate → H2O + NADP + Isopentenyldiphosphate  (cytosol)
   Genes: SY84_RS15450
   KEGG R05884

Genes: SY84_RS15450, SY84_RS10840, SY84_RS02900, SY84_RS02445, SY84_RS03960, SY84_RS11815, SY84_RS08575, SY84_RS08570, SY84_RS10875

Subsystem: Terpenoid backbone biosynthesis